Arginine and proline metabolism in Homo sapiens
Subsystem of ecModel_batch (SysBioChalmers/EnzymeConstrained_humanModels), a genome-scale metabolic model of Homo sapiens. It holds 137 reactions and 35 genes.

1. HMR_4191, EC 4.1.1.19
   arginine + H+ -> agmatine + CO2  (mitochondria)
   Genes: AZIN2

2. (No1)
   agmatine [mitochondria] + H2O [mitochondria] + 9.2593e-05 prot_Q9BSE5 [extracellular] -> putrescine [mitochondria] + urea [mitochondria]
   Genes: AGMAT

3. (No1)
   arginine [cytosol] + H2O [cytosol] + 2.4539e-07 prot_P78540 [extracellular] -> ornithine [cytosol] + urea [cytosol]
   Genes: ARG2

4. (No1)
   H+ [cytosol] + ornithine [cytosol] + 3.5704e-06 prot_P11926 [extracellular] -> CO2 [cytosol] + putrescine [cytosol]
   Genes: ODC1

5. (No1)
   putrescine [cytosol] + S-adenosylmethioninamine [cytosol] + 0.0001462 prot_P19623 [extracellular] -> 5-methylthioadenosine [cytosol] + H+ [cytosol] + spermidine [cytosol]
   Genes: SRM

6. (No1)
   5-methylthioadenosine [cytosol] + Pi [cytosol] + 4.7081e-05 prot_Q13126 [extracellular] -> adenine [cytosol] + methylthioribose-1p [cytosol]
   Genes: MTAP

7. (arm)
   S-adenosylmethioninamine + spermidine -> pmet_HMR_4077  (cytosol)
   Genes: SMS or SRM

8. (No1)
   pmet_HMR_4077 [cytosol] + 8.6806e-06 prot_P52788 [extracellular] -> 5-methylthioadenosine [cytosol] + H+ [cytosol] + spermine [cytosol]
   Genes: SMS

9. (reversible) (arm)
   acetyl-CoA + spermine -> pmet_HMR_6929_REV  (cytosol)
   Genes: SAT1 or SAT2

10. (reversible) (No1)
   5.5556e-05 prot_P21673 [extracellular] + pmet_HMR_6929_REV [cytosol] -> CoA [cytosol] + H+ [cytosol] + N1-acetylspermine [cytosol]
   Genes: SAT1

11. (reversible)
   acetyl-CoA + N1-acetylspermine -> CoA + H+ + N1,N12-diacetylspermine  (cytosol)

12. HMR_6956
   CoA + H+ + N1,N12-diacetylspermine -> acetyl-CoA + N1-acetylspermine  (cytosol)

13. (arm)
   acetyl-CoA + putrescine -> pmet_HMR_8603  (cytosol)
   Genes: SAT1 or SAT2

14. (No1)
   0.00032375 prot_P21673 [extracellular] + pmet_HMR_8603 [cytosol] -> CoA [cytosol] + H+ [cytosol] + N-acetylputrescine [cytosol]
   Genes: SAT1

15. (No1)
   H2O [cytosol] + N-acetylputrescine [cytosol] + O2 [cytosol] + 2.5253e-06 prot_O75106 [extracellular] -> H+ [cytosol] + H2O2 [cytosol] + N4-acetylaminobutanal [cytosol] + NH3 [cytosol]
   Genes: AOC2

16. (arm)
   H2O + N4-acetylaminobutanal + NAD+ -> pmet_HMR_8605  (cytosol)
   Genes: ALDH3A2 or ALDH1B1 or ALDH9A1 or ALDH7A1

17. (No1)
   7.9365e-05 prot_P51648 [extracellular] + pmet_HMR_8605 [cytosol] -> 4-acetamidobutanoate [cytosol] + 2 H+ [cytosol] + NADH [cytosol]
   Genes: ALDH3A2

18. (No2)
   7.9365e-05 prot_P30837 [extracellular] + pmet_HMR_8605 [cytosol] -> 4-acetamidobutanoate [cytosol] + 2 H+ [cytosol] + NADH [cytosol]
   Genes: ALDH1B1

19. (No3)
   7.9365e-05 prot_P49189 [extracellular] + pmet_HMR_8605 [cytosol] -> 4-acetamidobutanoate [cytosol] + 2 H+ [cytosol] + NADH [cytosol]
   Genes: ALDH9A1

20. (No4)
   7.9365e-05 prot_P49419 [extracellular] + pmet_HMR_8605 [cytosol] -> 4-acetamidobutanoate [cytosol] + 2 H+ [cytosol] + NADH [cytosol]
   Genes: ALDH7A1

21. (No2)
   0.00032375 prot_Q96F10 [extracellular] + pmet_HMR_8603 [cytosol] -> CoA [cytosol] + H+ [cytosol] + N-acetylputrescine [cytosol]
   Genes: SAT2

22. (reversible) (arm)
   acetyl-CoA + spermidine -> pmet_HMR_6938_REV  (cytosol)
   Genes: SAT1 or SAT2

23. (reversible) (No1)
   3.1928e-05 prot_P21673 [extracellular] + pmet_HMR_6938_REV [cytosol] -> CoA [cytosol] + H+ [cytosol] + N1-acetylspermidine [cytosol]
   Genes: SAT1

24. (arm)
   CoA + H+ + N1-acetylspermidine -> pmet_HMR_6938  (cytosol)
   Genes: SAT1 or SAT2

25. (No1)
   4.9383e-06 prot_P21673 [extracellular] + pmet_HMR_6938 [cytosol] -> acetyl-CoA [cytosol] + spermidine [cytosol]
   Genes: SAT1

26. (reversible) (No1)
   NAD+ [cytosol] + spermidine [cytosol] + 0.018519 prot_P49366 [extracellular] -> dehydrospermidine [cytosol] + H+ [cytosol] + NADH [cytosol]
   Genes: DHPS

27. (No1)
   dehydrospermidine [cytosol] + H+ [cytosol] + NADH [cytosol] + 0.005848 prot_P49366 [extracellular] -> NAD+ [cytosol] + spermidine [cytosol]
   Genes: DHPS

28. (reversible) (No1)
   dehydrospermidine [cytosol] + 0.005848 prot_P49366 [extracellular] -> 1,3-diaminopropane [cytosol] + 1-pyrroline [cytosol]
   Genes: DHPS

29. (No1)
   1,3-diaminopropane [cytosol] + 1-pyrroline [cytosol] + 0.005848 prot_P49366 [extracellular] -> dehydrospermidine [cytosol]
   Genes: DHPS

30. (No2)
   4.9383e-06 prot_Q96F10 [extracellular] + pmet_HMR_6938 [cytosol] -> acetyl-CoA [cytosol] + spermidine [cytosol]
   Genes: SAT2

31. (arm)
   H2O + N1-acetylspermidine + O2 -> pmet_HMR_6961  (cytosol)
   Genes: SMOX or PAOX

32. (No1)
   4.0611e-07 prot_Q9NWM0 [extracellular] + pmet_HMR_6961 [cytosol] -> acetamidopropanal [cytosol] + H2O2 [cytosol] + putrescine [cytosol]
   Genes: SMOX

33. (No2)
   1.8519e-05 prot_Q6QHF9 [extracellular] + pmet_HMR_6961 [cytosol] -> acetamidopropanal [cytosol] + H2O2 [cytosol] + putrescine [cytosol]
   Genes: PAOX

34. (reversible) (No2)
   3.1928e-05 prot_Q96F10 [extracellular] + pmet_HMR_6938_REV [cytosol] -> CoA [cytosol] + H+ [cytosol] + N1-acetylspermidine [cytosol]
   Genes: SAT2

35. (arm)
   CoA + H+ + N1-acetylspermine -> pmet_HMR_6929  (cytosol)
   Genes: SAT1 or SAT2

36. (No1)
   0.0023148 prot_P21673 [extracellular] + pmet_HMR_6929 [cytosol] -> acetyl-CoA [cytosol] + spermine [cytosol]
   Genes: SAT1

37. (No2)
   0.0023148 prot_Q96F10 [extracellular] + pmet_HMR_6929 [cytosol] -> acetyl-CoA [cytosol] + spermine [cytosol]
   Genes: SAT2

38. (arm)
   H2O + N1-acetylspermine + O2 -> pmet_HMR_6958  (cytosol)
   Genes: SMOX or PAOX

39. (No1)
   pmet_HMR_6958 [cytosol] + 0.00099206 prot_Q9NWM0 [extracellular] -> acetamidopropanal [cytosol] + H2O2 [cytosol] + spermidine [cytosol]
   Genes: SMOX

40. (No2)
   pmet_HMR_6958 [cytosol] + 8.7627e-06 prot_Q6QHF9 [extracellular] -> acetamidopropanal [cytosol] + H2O2 [cytosol] + spermidine [cytosol]
   Genes: PAOX

41. (arm)
   H2O + N1,N12-diacetylspermine + O2 -> pmet_HMR_6963  (cytosol)
   Genes: SMOX or PAOX

42. (No1)
   3.6792e-05 prot_Q9NWM0 [extracellular] + pmet_HMR_6963 [cytosol] -> acetamidopropanal [cytosol] + H2O2 [cytosol] + N1-acetylspermidine [cytosol]
   Genes: SMOX

43. (No2)
   8.7627e-06 prot_Q6QHF9 [extracellular] + pmet_HMR_6963 [cytosol] -> acetamidopropanal [cytosol] + H2O2 [cytosol] + N1-acetylspermidine [cytosol]
   Genes: PAOX

44. (reversible) (No2)
   5.5556e-05 prot_Q96F10 [extracellular] + pmet_HMR_6929_REV [cytosol] -> CoA [cytosol] + H+ [cytosol] + N1-acetylspermine [cytosol]
   Genes: SAT2

45. (No2)
   0.0001462 prot_P19623 [extracellular] + pmet_HMR_4077 [cytosol] -> 5-methylthioadenosine [cytosol] + H+ [cytosol] + spermine [cytosol]
   Genes: SRM

46. (reversible) (No1)
   acetate [cytosol] + ornithine [cytosol] + 1.5694e-06 prot_Q03154 [extracellular] -> H2O [cytosol] + N-acetylornithine [cytosol]
   Genes: ACY1

47. (No1)
   H2O [cytosol] + N-acetylornithine [cytosol] + 1.5694e-06 prot_Q03154 [extracellular] -> acetate [cytosol] + ornithine [cytosol]
   Genes: ACY1

48. (No1)
   CO2 [mitochondria] + H2O [mitochondria] + 6.6138e-11 prot_Q9Y2D0 [extracellular] -> H+ [mitochondria] + HCO3- [mitochondria]
   Genes: CA5B

49. (No1)
   H+ [cytosol] + SAM [cytosol] + 1.0265e-06 prot_P17707 [extracellular] -> CO2 [cytosol] + S-adenosylmethioninamine [cytosol]
   Genes: AMD1

50. (No1)
   H+ + ornithine + 3.5704e-06 prot_P11926 -> CO2 + putrescine  (extracellular)
   Genes: ODC1

51. (No1)
   arginine [mitochondria] + H2O [mitochondria] + 2.4539e-07 prot_P78540 [extracellular] -> ornithine [mitochondria] + urea [mitochondria]
   Genes: ARG2

52. (No1)
   AKG [mitochondria] + ornithine [mitochondria] + 2.8534e-06 prot_P04181 [extracellular] -> glutamate [mitochondria] + L-glutamate 5-semialdehyde [mitochondria]
   Genes: OAT

53. (No1)
   glutamate [mitochondria] + 2 H+ [mitochondria] + NADH [mitochondria] + 2.3148e-05 prot_P30038 [extracellular] -> H2O [mitochondria] + L-glutamate 5-semialdehyde [mitochondria] + NAD+ [mitochondria]
   Genes: ALDH4A1

54. (reversible) (No1)
   H2O [mitochondria] + L-glutamate 5-semialdehyde [mitochondria] + NAD+ [mitochondria] + 2.3148e-05 prot_P30038 [extracellular] -> glutamate [mitochondria] + 2 H+ [mitochondria] + NADH [mitochondria]
   Genes: ALDH4A1

55. (No1)
   ATP [mitochondria] + glutamate [mitochondria] + 3.1271e-06 prot_P54886 [extracellular] -> ADP [mitochondria] + glutamyl-5-phosphate [mitochondria]
   Genes: ALDH18A1

56. (No1)
   glutamyl-5-phosphate [mitochondria] + H+ [mitochondria] + NADPH [mitochondria] + 3.1271e-06 prot_P54886 [extracellular] -> L-glutamate 5-semialdehyde [mitochondria] + NADP+ [mitochondria] + Pi [mitochondria]
   Genes: ALDH18A1

57. (reversible) (No1)
   glutamate [mitochondria] + L-glutamate 5-semialdehyde [mitochondria] + 2.8534e-06 prot_P04181 [extracellular] -> AKG [mitochondria] + ornithine [mitochondria]
   Genes: OAT

58. (arm)
   AKG + O2 + proline -> pmet_HMR_4777  (mitochondria)
   Genes: P4HA2 or P4HA1 or P4HA3

59. (No1)
   3.5613e-05 prot_O15460 [extracellular] + pmet_HMR_4777 [mitochondria] -> CO2 [mitochondria] + succinate [mitochondria] + trans-4-hydroxy-L-proline [mitochondria]
   Genes: P4HA2

60. (arm)
   NAD+ + trans-4-hydroxy-L-proline -> pmet_HMR_4779  (mitochondria)
   Genes: PYCR3 or PYCR2 or PYCR1

61. (No1)
   1.2742e-06 prot_Q53H96 [extracellular] + pmet_HMR_4779 [mitochondria] -> 2 H+ [mitochondria] + L-1-pyrroline-3-hydroxy-5-carboxylate [mitochondria] + NADH [mitochondria]
   Genes: PYCR3

62. (No1)
   2 H2O [mitochondria] + L-1-pyrroline-3-hydroxy-5-carboxylate [mitochondria] + NAD+ [mitochondria] + 2.3148e-05 prot_P30038 [extracellular] -> H+ [mitochondria] + L-erythro-4-hydroxyglutamate [mitochondria] + NADH [mitochondria]
   Genes: ALDH4A1

63. (arm)
   AKG + L-erythro-4-hydroxyglutamate -> pmet_HMR_4786  (mitochondria)
   Genes: GOT1 or GOT2

64. (No1)
   8.6266e-07 prot_P17174 [extracellular] + pmet_HMR_4786 [mitochondria] -> 4-hydroxy-2-oxoglutarate [mitochondria] + glutamate [mitochondria]
   Genes: GOT1

65. (No2)
   6.3131e-07 prot_P00505 [extracellular] + pmet_HMR_4786 [mitochondria] -> 4-hydroxy-2-oxoglutarate [mitochondria] + glutamate [mitochondria]
   Genes: GOT2

66. (No1)
   2 H+ [mitochondria] + L-erythro-4-hydroxyglutamate [mitochondria] + NADH [mitochondria] + 2.3148e-05 prot_P30038 [extracellular] -> H2O [mitochondria] + L-4-hydroxyglutamate semialdehyde [mitochondria] + NAD+ [mitochondria]
   Genes: ALDH4A1

67. (reversible) (No1)
   L-4-hydroxyglutamate semialdehyde [mitochondria] + 2.3148e-05 prot_P30038 [extracellular] -> H+ [mitochondria] + H2O [mitochondria] + L-1-pyrroline-3-hydroxy-5-carboxylate [mitochondria]
   Genes: ALDH4A1

68. (No1)
   2 H2O [mitochondria] + L-1-pyrroline-3-hydroxy-5-carboxylate [mitochondria] + NADP+ [mitochondria] + 9.2593e-05 prot_P30038 [extracellular] -> H+ [mitochondria] + L-erythro-4-hydroxyglutamate [mitochondria] + NADPH [mitochondria]
   Genes: ALDH4A1

69. (No1)
   L-erythro-4-hydroxyglutamate [mitochondria] + OAA [mitochondria] + 6.3131e-07 prot_P00505 [extracellular] -> 4-hydroxy-2-oxoglutarate [mitochondria] + aspartate [mitochondria]
   Genes: GOT2

70. (No1)
   H+ [mitochondria] + H2O [mitochondria] + L-1-pyrroline-3-hydroxy-5-carboxylate [mitochondria] + 2.3148e-05 prot_P30038 [extracellular] -> L-4-hydroxyglutamate semialdehyde [mitochondria]
   Genes: ALDH4A1

71. (reversible) (No1)
   H2O [mitochondria] + L-4-hydroxyglutamate semialdehyde [mitochondria] + NAD+ [mitochondria] + 2.3148e-05 prot_P30038 [extracellular] -> 2 H+ [mitochondria] + L-erythro-4-hydroxyglutamate [mitochondria] + NADH [mitochondria]
   Genes: ALDH4A1

72. (No2)
   1.2742e-06 prot_Q96C36 [extracellular] + pmet_HMR_4779 [mitochondria] -> 2 H+ [mitochondria] + L-1-pyrroline-3-hydroxy-5-carboxylate [mitochondria] + NADH [mitochondria]
   Genes: PYCR2

73. (No3)
   1.2742e-06 prot_P32322 [extracellular] + pmet_HMR_4779 [mitochondria] -> 2 H+ [mitochondria] + L-1-pyrroline-3-hydroxy-5-carboxylate [mitochondria] + NADH [mitochondria]
   Genes: PYCR1

74. (arm)
   NADP+ + trans-4-hydroxy-L-proline -> pmet_HMR_4781  (mitochondria)
   Genes: PYCR3 or PYCR2 or PYCR1

75. (No1)
   5.0505e-06 prot_Q53H96 [extracellular] + pmet_HMR_4781 [mitochondria] -> 2 H+ [mitochondria] + L-1-pyrroline-3-hydroxy-5-carboxylate [mitochondria] + NADPH [mitochondria]
   Genes: PYCR3

76. (No2)
   5.0505e-06 prot_Q96C36 [extracellular] + pmet_HMR_4781 [mitochondria] -> 2 H+ [mitochondria] + L-1-pyrroline-3-hydroxy-5-carboxylate [mitochondria] + NADPH [mitochondria]
   Genes: PYCR2

77. (No3)
   5.0505e-06 prot_P32322 [extracellular] + pmet_HMR_4781 [mitochondria] -> 2 H+ [mitochondria] + L-1-pyrroline-3-hydroxy-5-carboxylate [mitochondria] + NADPH [mitochondria]
   Genes: PYCR1

78. (No2)
   3.5613e-05 prot_P13674 [extracellular] + pmet_HMR_4777 [mitochondria] -> CO2 [mitochondria] + succinate [mitochondria] + trans-4-hydroxy-L-proline [mitochondria]
   Genes: P4HA1

79. (No3)
   3.5613e-05 prot_Q7Z4N8 [extracellular] + pmet_HMR_4777 [mitochondria] -> CO2 [mitochondria] + succinate [mitochondria] + trans-4-hydroxy-L-proline [mitochondria]
   Genes: P4HA3

80. (reversible) (No1)
   L-glutamate 5-semialdehyde [mitochondria] + 3.9683e-05 prot_P30038 [extracellular] -> 1-pyrroline-5-carboxylate [mitochondria] + H+ [mitochondria] + H2O [mitochondria]
   Genes: ALDH4A1

81. (No1)
   1-pyrroline-5-carboxylate [mitochondria] + H+ [mitochondria] + H2O [mitochondria] + 0.00018519 prot_P30038 [extracellular] -> L-glutamate 5-semialdehyde [mitochondria]
   Genes: ALDH4A1

82. (arm)
   1-pyrroline-5-carboxylate + 2 H+ + NADH -> pmet_HMR_3837  (mitochondria)
   Genes: PYCR3 or PYCR2 or PYCR1

83. (No1)
   1.2742e-06 prot_Q53H96 [extracellular] + pmet_HMR_3837 [mitochondria] -> NAD+ [mitochondria] + proline [mitochondria]
   Genes: PYCR3

84. (No2)
   1.2742e-06 prot_Q96C36 [extracellular] + pmet_HMR_3837 [mitochondria] -> NAD+ [mitochondria] + proline [mitochondria]
   Genes: PYCR2

85. (No3)
   1.2742e-06 prot_P32322 [extracellular] + pmet_HMR_3837 [mitochondria] -> NAD+ [mitochondria] + proline [mitochondria]
   Genes: PYCR1

86. (arm)
   1-pyrroline-5-carboxylate + 2 H+ + NADPH -> pmet_HMR_8609  (mitochondria)
   Genes: PYCR3 or PYCR2 or PYCR1

87. (No1)
   3.7538e-06 prot_Q53H96 [extracellular] + pmet_HMR_8609 [mitochondria] -> NADP+ [mitochondria] + proline [mitochondria]
   Genes: PYCR3

88. (No2)
   3.7538e-06 prot_Q96C36 [extracellular] + pmet_HMR_8609 [mitochondria] -> NADP+ [mitochondria] + proline [mitochondria]
   Genes: PYCR2

89. (No3)
   3.7538e-06 prot_P32322 [extracellular] + pmet_HMR_8609 [mitochondria] -> NADP+ [mitochondria] + proline [mitochondria]
   Genes: PYCR1

90. HMR_6957
   CoA + H+ + N1,N12-diacetylspermine -> acetyl-CoA + N1-acetylspermine  (peroxisome)

91. (reversible)
   acetyl-CoA + N1-acetylspermine -> CoA + H+ + N1,N12-diacetylspermine  (peroxisome)

92. (arm)
   H2O + N1,N12-diacetylspermine + O2 -> pmet_HMR_6964  (peroxisome)
   Genes: SMOX or PAOX

93. (No1)
   3.6792e-05 prot_Q9NWM0 [extracellular] + pmet_HMR_6964 [peroxisome] -> acetamidopropanal [peroxisome] + H2O2 [peroxisome] + N1-acetylspermidine [peroxisome]
   Genes: SMOX

94. (arm)
   CoA + H+ + N1-acetylspermidine -> pmet_HMR_6939  (peroxisome)
   Genes: SAT1 or SAT2

95. (No1)
   4.9383e-06 prot_P21673 [extracellular] + pmet_HMR_6939 [peroxisome] -> acetyl-CoA [peroxisome] + spermidine [peroxisome]
   Genes: SAT1

96. (reversible) (arm)
   acetyl-CoA + spermine -> pmet_HMR_6930_REV  (peroxisome)
   Genes: SAT1 or SAT2

97. (reversible) (No1)
   5.5556e-05 prot_P21673 [extracellular] + pmet_HMR_6930_REV [peroxisome] -> CoA [peroxisome] + H+ [peroxisome] + N1-acetylspermine [peroxisome]
   Genes: SAT1

98. (arm)
   CoA + H+ + N1-acetylspermine -> pmet_HMR_6930  (peroxisome)
   Genes: SAT1 or SAT2

99. (No1)
   0.0023148 prot_P21673 [extracellular] + pmet_HMR_6930 [peroxisome] -> acetyl-CoA [peroxisome] + spermine [peroxisome]
   Genes: SAT1

100. (reversible) (arm)
   acetyl-CoA + spermidine -> pmet_HMR_6939_REV  (peroxisome)
   Genes: SAT1 or SAT2

101. (reversible) (No1)
   3.1928e-05 prot_P21673 [extracellular] + pmet_HMR_6939_REV [peroxisome] -> CoA [peroxisome] + H+ [peroxisome] + N1-acetylspermidine [peroxisome]
   Genes: SAT1

102. (reversible) (No2)
   3.1928e-05 prot_Q96F10 [extracellular] + pmet_HMR_6939_REV [peroxisome] -> CoA [peroxisome] + H+ [peroxisome] + N1-acetylspermidine [peroxisome]
   Genes: SAT2

103. (No2)
   0.0023148 prot_Q96F10 [extracellular] + pmet_HMR_6930 [peroxisome] -> acetyl-CoA [peroxisome] + spermine [peroxisome]
   Genes: SAT2

104. (arm)
   H2O + N1-acetylspermine + O2 -> pmet_HMR_6959  (peroxisome)
   Genes: SMOX or PAOX

105. (No1)
   0.00099206 prot_Q9NWM0 [extracellular] + pmet_HMR_6959 [peroxisome] -> acetamidopropanal [peroxisome] + H2O2 [peroxisome] + spermidine [peroxisome]
   Genes: SMOX

106. (No2)
   8.7627e-06 prot_Q6QHF9 [extracellular] + pmet_HMR_6959 [peroxisome] -> acetamidopropanal [peroxisome] + H2O2 [peroxisome] + spermidine [peroxisome]
   Genes: PAOX

107. (reversible) (No2)
   5.5556e-05 prot_Q96F10 [extracellular] + pmet_HMR_6930_REV [peroxisome] -> CoA [peroxisome] + H+ [peroxisome] + N1-acetylspermine [peroxisome]
   Genes: SAT2

108. (No2)
   4.9383e-06 prot_Q96F10 [extracellular] + pmet_HMR_6939 [peroxisome] -> acetyl-CoA [peroxisome] + spermidine [peroxisome]
   Genes: SAT2

109. (No2)
   8.7627e-06 prot_Q6QHF9 [extracellular] + pmet_HMR_6964 [peroxisome] -> acetamidopropanal [peroxisome] + H2O2 [peroxisome] + N1-acetylspermidine [peroxisome]
   Genes: PAOX

110. (No1)
   1-pyrroline-5-carboxylate [cytosol] + H+ [cytosol] + H2O [cytosol] + 0.00018519 prot_P30038 [extracellular] -> L-glutamate 5-semialdehyde [cytosol]
   Genes: ALDH4A1

111. (reversible) (No1)
   L-glutamate 5-semialdehyde [cytosol] + 3.9683e-05 prot_P30038 [extracellular] -> 1-pyrroline-5-carboxylate [cytosol] + H+ [cytosol] + H2O [cytosol]
   Genes: ALDH4A1

112. (arm)
   1-pyrroline-5-carboxylate + 2 H+ + NADPH -> pmet_HMR_3833  (cytosol)
   Genes: PYCR3 or PYCR2 or PYCR1

113. (No1)
   pmet_HMR_3833 [cytosol] + 3.7538e-06 prot_Q53H96 [extracellular] -> NADP+ [cytosol] + proline [cytosol]
   Genes: PYCR3

114. (arm)
   AKG + O2 + proline -> pmet_HMR_4776  (cytosol)
   Genes: P4HA2 or P4HA1 or P4HA3

115. (No1)
   pmet_HMR_4776 [cytosol] + 3.5613e-05 prot_O15460 [extracellular] -> CO2 [cytosol] + succinate [cytosol] + trans-4-hydroxy-L-proline [cytosol]
   Genes: P4HA2

116. (arm)
   NAD+ + trans-4-hydroxy-L-proline -> pmet_HMR_4778  (cytosol)
   Genes: PYCR3 or PYCR2 or PYCR1

117. (No1)
   1.2742e-06 prot_Q53H96 [extracellular] + pmet_HMR_4778 [cytosol] -> 2 H+ [cytosol] + L-1-pyrroline-3-hydroxy-5-carboxylate [cytosol] + NADH [cytosol]
   Genes: PYCR3

118. (No2)
   1.2742e-06 prot_Q96C36 [extracellular] + pmet_HMR_4778 [cytosol] -> 2 H+ [cytosol] + L-1-pyrroline-3-hydroxy-5-carboxylate [cytosol] + NADH [cytosol]
   Genes: PYCR2

119. (No3)
   1.2742e-06 prot_P32322 [extracellular] + pmet_HMR_4778 [cytosol] -> 2 H+ [cytosol] + L-1-pyrroline-3-hydroxy-5-carboxylate [cytosol] + NADH [cytosol]
   Genes: PYCR1

120. (arm)
   NADP+ + trans-4-hydroxy-L-proline -> pmet_HMR_4780  (cytosol)
   Genes: PYCR3 or PYCR2 or PYCR1

121. (No1)
   5.0505e-06 prot_Q53H96 [extracellular] + pmet_HMR_4780 [cytosol] -> 2 H+ [cytosol] + L-1-pyrroline-3-hydroxy-5-carboxylate [cytosol] + NADPH [cytosol]
   Genes: PYCR3

122. (No2)
   5.0505e-06 prot_Q96C36 [extracellular] + pmet_HMR_4780 [cytosol] -> 2 H+ [cytosol] + L-1-pyrroline-3-hydroxy-5-carboxylate [cytosol] + NADPH [cytosol]
   Genes: PYCR2

123. (No3)
   5.0505e-06 prot_P32322 [extracellular] + pmet_HMR_4780 [cytosol] -> 2 H+ [cytosol] + L-1-pyrroline-3-hydroxy-5-carboxylate [cytosol] + NADPH [cytosol]
   Genes: PYCR1

124. (No2)
   pmet_HMR_4776 [cytosol] + 3.5613e-05 prot_P13674 [extracellular] -> CO2 [cytosol] + succinate [cytosol] + trans-4-hydroxy-L-proline [cytosol]
   Genes: P4HA1

125. (No3)
   pmet_HMR_4776 [cytosol] + 3.5613e-05 prot_Q7Z4N8 [extracellular] -> CO2 [cytosol] + succinate [cytosol] + trans-4-hydroxy-L-proline [cytosol]
   Genes: P4HA3

126. (No2)
   pmet_HMR_3833 [cytosol] + 3.7538e-06 prot_Q96C36 [extracellular] -> NADP+ [cytosol] + proline [cytosol]
   Genes: PYCR2

127. (No3)
   pmet_HMR_3833 [cytosol] + 3.7538e-06 prot_P32322 [extracellular] -> NADP+ [cytosol] + proline [cytosol]
   Genes: PYCR1

128. (arm)
   1-pyrroline-5-carboxylate + 2 H+ + NADH -> pmet_HMR_3835  (cytosol)
   Genes: PYCR3 or PYCR2 or PYCR1

129. (No1)
   1.2742e-06 prot_Q53H96 [extracellular] + pmet_HMR_3835 [cytosol] -> NAD+ [cytosol] + proline [cytosol]
   Genes: PYCR3

130. (No2)
   1.2742e-06 prot_Q96C36 [extracellular] + pmet_HMR_3835 [cytosol] -> NAD+ [cytosol] + proline [cytosol]
   Genes: PYCR2

131. (No3)
   1.2742e-06 prot_P32322 [extracellular] + pmet_HMR_3835 [cytosol] -> NAD+ [cytosol] + proline [cytosol]
   Genes: PYCR1

132. (No1)
   creatine [cytosol] + H+ [cytosol] + SAH [cytosol] + 7.3099e-05 prot_Q14353 [extracellular] -> guanidinoacetate [cytosol] + SAM [cytosol]
   Genes: GAMT

133. (reversible) (No1)
   guanidinoacetate [cytosol] + SAM [cytosol] + 0.0034294 prot_Q14353 [extracellular] -> creatine [cytosol] + H+ [cytosol] + SAH [cytosol]
   Genes: GAMT

134. (No1)
   4-aminobutyrate [cytosol] + ATP [cytosol] + histidine [cytosol] + 5.9577e-05 prot_A5YM72 [extracellular] -> AMP [cytosol] + 2 H+ [cytosol] + homocarnosine [cytosol] + PPi [cytosol]
   Genes: CARNS1

135. (No1)
   H+ [cytosol] + H2O [cytosol] + homocarnosine [cytosol] + 4.4803e-06 prot_Q96KP4 [extracellular] -> 4-aminobutyrate [cytosol] + histidine [cytosol]
   Genes: CNDP2

136. (No1)
   ADP [mitochondria] + creatine-phosphate [mitochondria] + H+ [mitochondria] + 5.7475e-07 prot_P12277 [extracellular] -> ATP [mitochondria] + creatine [mitochondria]
   Genes: CKB

137. (reversible) (No1)
   ATP [mitochondria] + creatine [mitochondria] + 6.6613e-07 prot_P12277 [extracellular] -> ADP [mitochondria] + creatine-phosphate [mitochondria] + H+ [mitochondria]
   Genes: CKB